# Nicotinate and nicotinamide metabolism - Wolbachia endosymbiont of Anopheles demeilloni
KEGG pathway wep00760
Organism: Wolbachia endosymbiont of Anopheles demeilloni (Prokaryotes > Bacteria > Alphaproteobacteria > Wolbachia)
The steps and any description are KEGG's general ones. This genome's genes are matched to them by orthology.
Class: Metabolism > Metabolism of cofactors and vitamins

Reactions:
Nicotinate D-ribonucleotide => Nicotinate D-ribonucleoside. Nicotinate D-ribonucleotide + H2O <=> Nicotinate D-ribonucleoside + Orthophosphate (R03346, EC 3.1.3.5). Catalysed by 5'/3'-nucleotidase: surE (JSQ73_003765).
NAD+ => NADP+. ATP + NAD+ <=> ADP + NADP+ (R00104, EC 2.7.1.23). Catalysed by NAD+ kinase: JSQ73_002360.
Nicotinamide D-ribonucleotide => Nicotinamide-beta-riboside. Nicotinamide D-ribonucleotide + H2O <=> Nicotinamide-beta-riboside + Orthophosphate (R02323, EC 3.1.3.5). Catalysed by 5'/3'-nucleotidase: surE.
